Path2Models BMID000000141951: Alanine, aspartate and glutamate metabolism
Organism: Lactobacillus plantarum (strain ATCC BAA-793 / NCIMB 8826 / WCFS1)
24 reactions and 25 genes.
The model assigns no subsystems; reactions are grouped by the KEGG pathway of their KEGG reaction, so a group may be only a fragment of its pathway. Arrows are two-way because the pipeline did not curate directions.

1. 5-phosphoribosylamine:diphosphate phospho-alpha-D-ribosyltransferase (glutamate-amidating) (MNXR55597_i), EC 2.4.2.14
   H2O + L-glutamine zwitterion + 5-phosphoribosyl diphosphate <=> diphosphate(3-) + 5-phosphonato-D-ribosylaminium(1-) + L-glutamate  (intracellular)
   Genes: lp_2723

2. hydrogen-carbonate:L-glutamine amido-ligase (ADP-forming, carbamate-phosphorylating) (MNXR33037_i), EC 6.3.5.5
   H2O + 2 ATP + L-glutamine zwitterion + bicarbonate <=> 2 H(+) + carbamoyl phosphate(2-) + 2 ADP + L-glutamate + phosphate  (intracellular)
   Genes: lp_0526 or lp_0527 or lp_1783 or lp_2700 or lp_2701

3. carbamoyl-phosphate:L-aspartate carbamoyltransferase (MNXR856_i), EC 2.1.3.2
   H(+) + N-carbamoyl-L-aspartate(2-) + phosphate <=> carbamoyl phosphate(2-) + L-aspartate(1-)  (intracellular)
   Genes: lp_2703

4. IMP:L-aspartate ligase (GDP-forming) (MNXR54990_i), EC 6.3.4.4
   H(+) + IMP(2-) + L-aspartate(1-) + GTP <=> 2 H(+) + GDP(2-) + N(6)-(1,2-dicarboxylatoethyl)-AMP(4-) + phosphate  (intracellular)
   Genes: lp_3270

5. N6-(1,2-dicarboxyethyl)AMP AMP-lyase (fumarate-forming) (MNXR514_i), EC 4.3.2.2
   AMP + fumarate(2-) <=> N(6)-(1,2-dicarboxylatoethyl)-AMP(4-)  (intracellular)
   Genes: lp_3269

6. L-aspartate:ammonia ligase (AMP-forming) (MNXR844_i), EC 6.3.1.1, 6.3.5.4
   H(+) + diphosphate(3-) + AMP + L-asparagine zwitterion <=> NH4(+) + ATP + L-aspartate(1-)  (intracellular)
   Genes: lp_0957 or lp_0980 or lp_2738 or lp_3085

7. L-aspartate:L-glutamine amido-ligase (AMP-forming) (MNXR33036_i), EC 6.3.5.4
   H2O + ATP + L-glutamine zwitterion + L-aspartate(1-) <=> H(+) + diphosphate(3-) + AMP + L-asparagine zwitterion + L-glutamate  (intracellular)
   Genes: lp_0980 or lp_3085 or lp_0957 or lp_2738

8. L-Asparagine amidohydrolase (MNXR842_i), EC 3.5.1.1, 3.5.1.38, 3.5.5.4
   NH4(+) + L-aspartate(1-) <=> L-asparagine zwitterion + H2O  (intracellular)
   Genes: lp_2738 or lp_0957 or lp_0980 or lp_3085

9. L-Glutamate:NADP+ oxidoreductase (deaminating) (MNXR33333_i), EC 1.4.1.13, 1.4.1.2, 1.4.1.3, 1.4.1.4
   H2O + NADP(+) + L-glutamate <=> H(+) + NH4(+) + 2-oxoglutarate + NADPH  (intracellular)
   Genes: lp_1169

10. 4-aminobutanoate:2-oxoglutarate aminotransferase (MNXR30569_i), EC 2.6.1.19
   4-oxobutanoate + L-glutamate <=> 4-aminobutanoate + 2-oxoglutarate  (intracellular)
   Genes: lp_1721

11. L-glutamate 1-carboxy-lyase (4-aminobutanoate-forming) (MNXR31600_i), EC 4.1.1.15, 4.1.1.19
   H(+) + L-glutamate <=> CO(2) + 4-aminobutanoate  (intracellular)
   Genes: lp_3420

12. 4-aminobutyrate transaminase (pyruvate dependent) (MNXR22781_i), EC 2.6.1.-, 2.6.1.96
   4-oxobutanoate + L-alanine zwitterion <=> 4-aminobutanoate + pyruvate  (intracellular)
   Genes: lp_1721

13. L-glutamate:NAD+ oxidoreductase (deaminating) (MNXR32818_i), EC 1.4.1.2, 1.4.1.3, 1.4.1.4
   H2O + NAD(+) + L-glutamate <=> H(+) + NADH(2-) + NH4(+) + 2-oxoglutarate  (intracellular)
   Genes: lp_1169

14. L-glutamate:NAD+ oxidoreductase (transaminating) (MNXR31608_i), EC 1.4.1.14
   H(+) + NADH(2-) + 2-oxoglutarate + L-glutamine zwitterion <=> NAD(+) + 2 L-glutamate  (intracellular)
   Genes: lp_1169 or lp_0980 or lp_3085

15. L-Glutamate:ammonia ligase (ADP-forming) (MNXR32767_i), EC 6.3.1.2
   H(+) + L-glutamine zwitterion + ADP + phosphate <=> NH4(+) + ATP + L-glutamate  (intracellular)
   Genes: lp_1581

16. L-glutamine:D-fructose-6-phosphate isomerase (deaminating) (MNXR37162_i), EC 2.6.1.16
   L-glutamine zwitterion + beta-D-fructofuranose 6-phosphate(2-) <=> 2-ammonio-2-deoxy-D-glucopyranose 6-phosphate(1-) + L-glutamate  (intracellular)
   Genes: lp_0822 or lp_0226 or lp_0449

17. L-Glutamine amidohydrolase (MNXR32746_i), EC 1.4.1.13, 1.4.7.1, 3.5.1.2, 3.5.1.38, 4.3.3.6, 6.3.5.4, 6.3.5.5
   H2O + L-glutamine zwitterion <=> NH4(+) + L-glutamate  (intracellular)
   Genes: lp_1581

18. L-Glutamate:NADP+ oxidoreductase (transaminating) (MNXR31609_i), EC 1.4.1.13
   H(+) + 2-oxoglutarate + L-glutamine zwitterion + NADPH <=> NADP(+) + 2 L-glutamate  (intracellular)
   Genes: lp_1169 or lp_0980 or lp_3085

19. Succinate-semialdehyde:NADP+ oxidoreductase (MNXR4910_i), EC 1.2.1.16, 1.2.1.79
   2 H(+) + succinate(2-) + NADPH <=> 4-oxobutanoate + H2O + NADP(+)  (intracellular)
   Genes: lp_3092

20. Succinate-semialdehyde:NAD+ oxidoreductase (MNXR4909_i), EC 1.2.1.16, 1.2.1.24
   2 H(+) + NADH(2-) + succinate(2-) <=> 4-oxobutanoate + H2O + NAD(+)  (intracellular)
   Genes: lp_3092

21. L-Aspartate ammonia-lyase (MNXR869_i), EC 3.5.1.38, 4.3.1.1
   NH4(+) + fumarate(2-) <=> L-aspartate(1-)  (intracellular)
   Genes: lp_2830

22. aspartate racemase (MNXR6487_i), EC 5.1.1.13
   D-aspartate(1-) <=> L-aspartate(1-)  (intracellular)
   Genes: lp_1523

23. L-Citrulline:L-aspartate ligase (AMP-forming) (MNXR783_i), EC 6.3.4.5
   H(+) + diphosphate(3-) + AMP + (N(omega)-L-arginino)succinate(1-) <=> L-citrulline zwitterion + ATP + L-aspartate(1-)  (intracellular)
   Genes: lp_0775

24. 2-(Nomega-L-arginino)succinate arginine-lyase (fumarate-forming) (MNXR782_i), EC 4.3.2.1
   L-argininium(1+) + fumarate(2-) <=> (N(omega)-L-arginino)succinate(1-)  (intracellular)
   Genes: lp_0776

Genes: lp_2723, lp_3269, lp_3270, lp_0526, lp_0527, lp_1783, lp_2700, lp_2701, lp_2703, lp_0957, lp_0980, lp_2738, lp_3085, lp_1523, lp_0775, lp_2830, lp_0776, lp_3092, lp_1169, lp_1721, lp_3420, lp_1581, lp_0822, lp_0226, lp_0449